Tyrosine Tryptophan and Phenylalanine Metabolism in Yarrowia lipolytica CLIB122
Subsystem of Model Exported from COBRA Toolbox (hongzhonglu/Unified_Yeast_GEMs_Database), a genome-scale metabolic model of Yarrowia lipolytica CLIB122. It holds 55 reactions and 37 genes.

1. aldehyde dehydrogenase phenylacetaldehyde NAD (ALDD19x)
   H2O + NAD+ + Phenylacetaldehyde → 2 H + Nicotinamide adenine dinucleotide reduced + Phenylacetic_acid  (cytoplasm)
   Genes: COBRAProtein88 [YALI0D07942g] or COBRAProtein89 [YALI0F04444g]

2. aldehyde dehydrogenase indole 3 acetaldehyde NAD mitochondrial (ALDD20xm), EC 1.2.1.3
   H2O + NAD+ + Indole 3 acetaldehyde → 2 H + Nicotinamide adenine dinucleotide reduced + Indole 3 acetate  (mitochondrion)
   Genes: COBRAProtein16 [YALI0C03025g]

3. aldehyde dehydrogenase indole 3 acetaldehyde NADP mitochondrial (ALDD20ym), EC 1.2.1.5
   H2O + NADP+ + Indole 3 acetaldehyde → 2 H + Nicotinamide adenine dinucleotide phosphate reduced + Indole 3 acetate  (mitochondrion)
   Genes: COBRAProtein90 [YALI0B01298g] and COBRAProtein16 [YALI0C03025g] and COBRAProtein91 [YALI0E00264g] and COBRAProtein92 [YALI0F23793g]

4. aldehyde dehydrogenase acetylaldehyde NAD mitochondrial (ALDD2xm), EC 1.2.1.3, 1.2.1.5
   H2O + NAD+ + Acetaldehyde → 2 H + Nicotinamide adenine dinucleotide reduced + Acetate  (mitochondrion)
   Genes: COBRAProtein16 [YALI0C03025g]

5. aldehyde dehydrogenase acetaldehyde NADP (ALDD2y), EC 1.2.1.-, 1.2.1.4, 1.2.1.5
   H2O + NAD+ + Acetaldehyde → 2 H + Nicotinamide adenine dinucleotide reduced + Acetate  (cytoplasm)
   Genes: COBRAProtein16 [YALI0C03025g]

6. aldehyde dehydrogenase acetylaldehyde NADP mitochondrial (ALDD2ym), EC 1.2.1.-, 1.2.1.4, 1.2.1.5
   H2O + NADP+ + Acetaldehyde → 2 H + Nicotinamide adenine dinucleotide phosphate reduced + Acetate  (mitochondrion)
   Genes: COBRAProtein16 [YALI0C03025g]

7. amidase (AMID2), EC 3.5.1.11, 3.5.1.4
   H2O + 2_Phenylacetamide → Phenylacetic_acid + Ammonium  (cytoplasm)
   Genes: COBRAProtein99 [YALI0E11847g]

8. amidase (AMID3), EC 3.5.1.4
   H2O + Indole 3 acetamide → Indole 3 acetate + Ammonium  (cytoplasm)
   Genes: COBRAProtein99 [YALI0E11847g]

9. catalase A peroxisomal (CATp), EC 1.11.1.21, 1.11.1.6
   2 Hydrogen_peroxide → O2 + 2 H2O  (peroxisome)
   Genes: COBRAProtein162 [YALI0F30987g]

10. 2 deoxy D arabino heptulosonate 7 phosphate synthetase mitochondrial (DDPAm), EC 2.5.1.54
   H2O + Phosphoenolpyruvate + D Erythrose 4 phosphate → 2 Dehydro 3 deoxy D arabino heptonate 7 phosphate + Phosphate  (mitochondrion)
   Genes: COBRAProtein203 [YALI0B20020g]

11. diamine transaminase (DIAT), EC 2.3.1.57
   Acetyl_CoA + Spermine → H + Coenzyme_A + N1_Acetylspermine  (cytoplasm)

12. poylamine oxidase (POLYAO2), EC 1.5.3.16
   H2O + O2 + N1_Acetylspermine → Hydrogen_peroxide + N1_Acetylspermidine + 3_Aminopropanal  (cytoplasm)

13. polyamine oxidase (POLYAO)
   H2O + O2 + N1_Acetylspermidine → N_Acetylputrescine + Hydrogen_peroxide + 3_Aminopropanal  (cytoplasm)

14. catalase (CAT), EC 1.11.1.21, 1.11.1.6
   2 Hydrogen_peroxide → 2 H2O + O2  (cytoplasm)
   Genes: COBRAProtein160 [YALI0E34265g] and COBRAProtein161 [YALI0E34749g] and COBRAProtein162 [YALI0F30987g]

15. Indole 3 pyruvate decarboxylase (INDPYRD), EC 4.1.1.43, 4.1.1.74
   H + Indolepyruvate ⇌ CO2 + Indole 3 acetaldehyde  (cytoplasm)
   Genes: COBRAProtein411 [YALI0D06930g]

16. aldehyde dehydrogenase indole 3 acetaldehyde NADP (ALDD20y), EC 1.2.1.5
   H2O + NADP+ + Indole 3 acetaldehyde → 2 H + Nicotinamide adenine dinucleotide phosphate reduced + Indole 3 acetate  (cytoplasm)
   Genes: COBRAProtein16 [YALI0C03025g]

17. Phenylalanyl tRNA synthetase (PHETRS), EC 6.1.1.20
   ATP + L_Phenylalanine + tRNA Phe → AMP + Diphosphate + L Phenylalanyl tRNA Phe  (cytoplasm)
   Genes: COBRAProtein502 [YALI0C18535g] and COBRAProtein503 [YALI0D16643g] and COBRAProtein504 [YALI0E22979g]

18. phenylalanyl tRNA synthetase mitochondrial (PHETRSm), EC 6.1.1.20
   ATP + L_Phenylalanine + tRNA Phe → AMP + Diphosphate + L Phenylalanyl tRNA Phe  (mitochondrion)
   Genes: COBRAProtein502 [YALI0C18535g] and COBRAProtein503 [YALI0D16643g] and COBRAProtein504 [YALI0E22979g]

19. 3 deoxy D arabino heptulosonate 7 phosphate synthetase (DDPA), EC 2.5.1.54
   H2O + Phosphoenolpyruvate + D Erythrose 4 phosphate → Phosphate + 2 Dehydro 3 deoxy D arabino heptonate 7 phosphate  (cytoplasm)
   Genes: COBRAProtein548 [YALI0C06952g] or COBRAProtein203 [YALI0B20020g]

20. 3 dehydroquinate synthase (DHQS), EC 4.2.3.4
   2 Dehydro 3 deoxy D arabino heptonate 7 phosphate → Phosphate + 3_Dehydroquinate  (cytoplasm)
   Genes: COBRAProtein552 [YALI0F12639g]

21. 3 dehydroquinate dehydratase irreversible (DHQTi), EC 4.2.1.10
   3_Dehydroquinate → H2O + 3_Dehydroshikimate  (cytoplasm)
   Genes: COBRAProtein552 [YALI0F12639g]

22. shikimate dehydrogenase (SHK3D)
   H + Nicotinamide adenine dinucleotide phosphate reduced + 3_Dehydroshikimate → NADP+ + Shikimate  (cytoplasm)
   Genes: COBRAProtein552 [YALI0F12639g]

23. shikimate kinase (SHKK), EC 2.7.1.71
   ATP + Shikimate → H + ADP + Shikimate 5 phosphate  (cytoplasm)
   Genes: COBRAProtein552 [YALI0F12639g]

24. 3 phosphoshikimate 1 carboxyvinyltransferase irreversible (PSCVTi)
   Phosphoenolpyruvate + Shikimate 5 phosphate → Phosphate + 5 O 1 Carboxyvinyl 3 phosphoshikimate  (cytoplasm)
   Genes: COBRAProtein552 [YALI0F12639g]

25. chorismate synthase (CHORS), EC 4.2.3.5
   5 O 1 Carboxyvinyl 3 phosphoshikimate → Phosphate + chorismate  (cytoplasm)
   Genes: COBRAProtein547 [YALI0D17930g]

26. chorismate mutase (CHORM), EC 5.4.99.5
   chorismate → Prephenate  (cytoplasm)
   Genes: COBRAProtein546 [YALI0E17479g]

27. prephenate dehydrogenase (PPND), EC 1.3.1.12
   NAD+ + Prephenate → 3 4 Hydroxyphenyl pyruvate + CO2 + Nicotinamide adenine dinucleotide reduced  (cytoplasm)

28. 4 Hydroxyphenylpyruvateoxygen oxidoreductase (34HPPOR), EC 1.13.11.27
   3 4 Hydroxyphenyl pyruvate + O2 → CO2 + Homogentisate  (cytoplasm)

29. Homogentisateoxygen 1 2 oxidoreductase decyclizing (HGNTOR), EC 1.13.11.5
   O2 + Homogentisate → H + 4_Maleylacetoacetate  (cytoplasm)

30. maleylacetoacetate isomerase (MACACI), EC 5.2.1.2
   4_Maleylacetoacetate → 4_Fumarylacetoacetate  (cytoplasm)

31. fumarylacetoacetase (FUMAC), EC 3.7.1.2
   H2O + 4_Fumarylacetoacetate → H + Fumarate + Acetoacetate  (cytoplasm)

32. tyrosine transaminase (TYRTA), EC 2.6.1.1, 2.6.1.5, 2.6.1.57
   2_Oxoglutarate + L_Tyrosine ⇌ 3 4 Hydroxyphenyl pyruvate + L_Glutamate  (cytoplasm)
   Genes: COBRAProtein607 [YALI0E20977g]

33. tyrosine transaminase irreversible (TYRTAi), EC 2.6.1.1, 2.6.1.5, 2.6.1.57
   3 4 Hydroxyphenyl pyruvate + L_Glutamate → 2_Oxoglutarate + L_Tyrosine  (cytoplasm)
   Genes: COBRAProtein607 [YALI0E20977g] or COBRAProtein566 [YALI0C05258g] Closed in the default model.

34. phenylalanine transaminase (PHETA1), EC 2.6.1.1, 2.6.1.5, 2.6.1.57
   2_Oxoglutarate + L_Phenylalanine ⇌ L_Glutamate + Phenylpyruvate  (cytoplasm)
   Genes: COBRAProtein566 [YALI0C05258g]

35. tyrosyl tRNA synthetase (TYRTRS), EC 6.1.1.1
   ATP + L_Tyrosine + tRNA Tyr → AMP + Diphosphate + L Tyrosyl tRNA Tyr  (cytoplasm)
   Genes: COBRAProtein608 [YALI0C15224g]

36. prephenate dehydrogenase NADP (PPND2), EC 1.3.1.13
   NADP+ + Prephenate → Nicotinamide adenine dinucleotide phosphate reduced + 3 4 Hydroxyphenyl pyruvate + CO2  (cytoplasm)
   Genes: COBRAProtein567 [YALI0F17644g]

37. prephenate dehydratase (PPNDH), EC 4.2.1.51, 4.2.1.91
   H + Prephenate → H2O + CO2 + Phenylpyruvate  (cytoplasm)
   Genes: COBRAProtein570 [YALI0B17336g]

38. Spermidine acetyltransferase (SPMDAT1), EC 2.3.1.57
   Acetyl_CoA + Spermidine → H + Coenzyme_A + N1_Acetylspermidine  (cytoplasm)

39. Tryptophanyl tRNA synthetase mitochondrial (TRPTRSm), EC 6.1.1.2
   ATP + tRNA Trp + L_Tryptophan → AMP + Diphosphate + L Tryptophanyl tRNA Trp  (mitochondrion)
   Genes: COBRAProtein605 [YALI0B08943g] and COBRAProtein606 [YALI0C18425g]

40. tyrosine transaminase mitochondrial (TYRTAm)
   2_Oxoglutarate + L_Tyrosine ⇌ 3 4 Hydroxyphenyl pyruvate + L_Glutamate  (mitochondrion)
   Genes: COBRAProtein124 [YALI0B02178g]

41. tyrosine transaminase peroxisomal (TYRTAp)
   2_Oxoglutarate + L_Tyrosine ⇌ 3 4 Hydroxyphenyl pyruvate + L_Glutamate  (peroxisome)
   Genes: COBRAProtein123 [YALI0F29337g]

42. tyrosyl tRNA synthetase mitochondrial (TYRTRSm), EC 6.1.1.1
   ATP + L_Tyrosine + tRNA Tyr → AMP + Diphosphate + L Tyrosyl tRNA Tyr  (mitochondrion)
   Genes: COBRAProtein609 [YALI0E29139g]

43. 3 hydroxyanthranilate 3 4 dioxygenase (3HAO), EC 1.13.11.6
   O2 + 3_Hydroxyanthranilate → H + 2 Amino 3 carboxymuconate semialdehyde  (cytoplasm)
   Genes: COBRAProtein7 [YALI0B02852g]

44. picolinic acid decarboxylase (PCLAD), EC 4.1.1.45
   H + 2 Amino 3 carboxymuconate semialdehyde → CO2 + 2 Aminomuconate 6 semialdehyde  (cytoplasm)

45. aminomuconate semialdehyde dehydrogenase (AM6SAD), EC 1.2.1.32
   H2O + NAD+ + 2 Aminomuconate 6 semialdehyde → 2 H + Nicotinamide adenine dinucleotide reduced + 2_Aminomuconate  (cytoplasm)

46. N Formyl L kynurenine amidohydrolase (FKYNH), EC 3.5.1.9
   H2O + L_Formylkynurenine → H + Formate + L_Kynurenine  (cytoplasm)

47. kynureninase (KYN), EC 3.7.1.3
   H2O + L_Kynurenine → H + L_Alanine + Anthranilate  (cytoplasm)
   Genes: COBRAProtein389 [YALI0B22902g]

48. anthranilate phosphoribosyltransferase (ANPRT), EC 2.4.2.18
   5 Phospho alpha D ribose 1 diphosphate + Anthranilate → Diphosphate + N 5 Phospho D ribosyl anthranilate  (cytoplasm)
   Genes: COBRAProtein545 [YALI0D27170g]

49. phosphoribosylanthranilate isomerase irreversible (PRAIi), EC 5.3.1.24
   N 5 Phospho D ribosyl anthranilate → 1 2 Carboxyphenylamino 1 deoxy D ribulose 5 phosphate  (cytoplasm)
   Genes: COBRAProtein571 [YALI0B07667g]

50. indole 3 glycerol phosphate synthase (IGPS), EC 4.1.1.48
   H + 1 2 Carboxyphenylamino 1 deoxy D ribulose 5 phosphate → H2O + CO2 + C 3 Indolyl glycerol 3 phosphate  (cytoplasm)
   Genes: COBRAProtein170 [YALI0D11110g]

51. tryptophan synthase indoleglycerol phosphate (TRPS1), EC 4.2.1.20
   L_Serine + C 3 Indolyl glycerol 3 phosphate → H2O + L_Tryptophan + Glyceraldehyde 3 phosphate  (cytoplasm)
   Genes: COBRAProtein582 [YALI0F24893g]

52. L Tryptophanoxygen 2 3 oxidoreductase decyclizing (TRPO2), EC 1.13.11.11, 1.13.11.52
   O2 + L_Tryptophan → L_Formylkynurenine  (cytoplasm)
   Genes: COBRAProtein604 [YALI0F26455g]

53. Tryptophanyl tRNA synthetase (TRPTRS), EC 6.1.1.2
   ATP + L_Tryptophan + tRNA Trp → AMP + Diphosphate + L Tryptophanyl tRNA Trp  (cytoplasm)
   Genes: COBRAProtein605 [YALI0B08943g] and COBRAProtein606 [YALI0C18425g]

54. kynurenine 3 monooxygenase (KYN3OX), EC 1.14.13.9
   H + Nicotinamide adenine dinucleotide phosphate reduced + O2 + L_Kynurenine → H2O + NADP+ + 3 Hydroxy L kynurenine  (cytoplasm)
   Genes: COBRAProtein420 [YALI0D09867g]

55. 3 Hydroxy L kynurenine hydrolase (HKYNH), EC 3.7.1.3
   H2O + 3 Hydroxy L kynurenine → 3_Hydroxyanthranilate + L_Alanine  (cytoplasm)
   Genes: COBRAProtein389 [YALI0B22902g]